SNB_19_Zielinski_2017_core (PhysiCelldFBA/dfba_sbml_models): Glycolysis / Gluconeogenesis
Organism: Homo sapiens
12 reactions and 41 genes.
The model file names no subsystems; reactions are grouped by the subsystem or pathway that their identifiers have in BiGG, VMH, KEGG or MetaCyc, so a group may be only a fragment of its pathway.

1. enolase, EC 4.2.1.11
   D-Glycerate 2-phosphate ⇌ H2O + Phosphoenolpyruvate  (cytosol)
   Genes: ENO3 or ENO3 or 26237 or ENO1 or ENO2

2. pyruvate kinase, EC 2.7.1.40
   ADP + H+ + Phosphoenolpyruvate → ATP + Pyruvate  (cytosol)
   Genes: PKLR or PKLR or PKM or PKM or PKM or TMEM54

3. L-lactate dehydrogenase, EC 1.1.1.27
   H+ + NADH + Pyruvate → L-Lactate + NAD+  (cytosol)
   Genes: LDHA or LDHB or LDHC or LDHC or LDHAL6B or LDHAL6A or UEVLD or (LDHA and LDHB)

4. hexokinase (D-glucose:ATP), EC 2.7.1.1, 2.7.1.2
   ATP + D-Glucose → ADP + D-Glucose 6-phosphate + H+  (cytosol)
   Genes: GCK or GCK or GCK or HK1 or HK1 or HK1 or HK1 or HK1 or HK2 or HK3 or HKDC1

5. glucose-6-phosphate isomerase, EC 5.3.1.9
   D-Glucose 6-phosphate → D-Fructose 6-phosphate  (cytosol)
   Genes: GPI

6. phosphofructokinase, EC 2.7.1.11
   ATP + D-Fructose 6-phosphate → ADP + D-Fructose 1,6-bisphosphate + H+  (cytosol)
   Genes: PFKL or PFKM or PFKL or (PFKL and PFKM) or (PFKL and PFKM) or PFKP or (PFKL and PFKP) or (PFKL and PFKP) or (PFKM and PFKP)

7. fructose-bisphosphate aldolase, EC 4.1.2.13
   D-Fructose 1,6-bisphosphate ⇌ Dihydroxyacetone phosphate + Glyceraldehyde 3-phosphate  (cytosol)
   Genes: ALDOA or ALDOC or ALDOA or ALDOA or ALDOB

8. triose-phosphate isomerase, EC 5.3.1.1
   Dihydroxyacetone phosphate ⇌ Glyceraldehyde 3-phosphate  (cytosol)
   Genes: TPI1 or TPI1P2

9. glyceraldehyde-3-phosphate dehydrogenase, EC 1.2.1.12, 1.2.1.59
   Glyceraldehyde 3-phosphate + NAD+ + Phosphate → 3-Phospho-D-glyceroyl phosphate + H+ + NADH  (cytosol)
   Genes: GAPDH or GAPDHS

10. phosphoglycerate kinase, EC 2.7.2.3
   3-Phospho-D-glycerate + ATP ⇌ 3-Phospho-D-glyceroyl phosphate + ADP  (cytosol)
   Genes: PGK1 or PGK2 or MIA3

11. pyruvate dehydrogenase, EC 1.2.1, 1.2.1.51, 1.2.4.1
   CoA + NAD+ + Pyruvate → Acetyl-CoA + CO2 + NADH  (mitochondrion)
   Genes: (DLAT and DLD and PDHX and PDHA2 and PDHB) or (DLAT and DLD and PDHX and PDHA1 and PDHB)

12. phosphoglycerate mutase, EC 5.4.2.1, 5.4.2.11, 5.4.2.12
   D-Glycerate 2-phosphate ⇌ 3-Phospho-D-glycerate  (cytosol)
   Genes: PGAM1 or PGAM2 or PGAM2 or BPGM or BPGM